KBase model GCF_000833105.2: Purine metabolism
Organism: Clostridium beijerinckii
54 reactions and 43 genes.
The model file names no subsystems; reactions are grouped by the subsystem or pathway that their identifiers have in BiGG, VMH, KEGG or MetaCyc, so a group may be only a fragment of its pathway.

1. guanosine-3',5'-bis(diphosphate) 3'-diphosphohydrolase (rxn00242_c0), EC 3.1.7.2
   H2O + Guanosine 3',5'-bis(diphosphate) → PPi + GDP  (cytosol)
   Genes: LF65_RS18300

2. ATP:AMP phosphotransferase (rxn00097_c0), EC 2.7.4.3
   ATP + AMP + H+ ⇌ 2 ADP  (cytosol)
   Genes: LF65_RS01050

3. 1-(5-Phospho-D-ribosyl)-5-amino-4-imidazolecarboxylate carboxy-lyase (rxn02938_c0), EC 4.1.1.21
   H+ + 5'-Phosphoribosyl-4-carboxy-5-aminoimidazole → CO2 + AIR  (cytosol)
   Genes: LF65_RS05435 or LF65_RS05435

4. 2-(Formamido)-N1-(5-phosphoribosyl)acetamidine cyclo-ligase (ADP-forming) (rxn02937_c0), EC 6.3.3.1
   ATP + 5'-Phosphoribosylformylglycinamidine ⇌ ADP + Phosphate + H+ + AIR  (cytosol)
   Genes: LF65_RS05450

5. 2'-Deoxyguanosine 5'-monophosphate phosphohydrolase (rxn01445_c0), EC 3.1.3.5
   H2O + dGMP → Phosphate + Deoxyguanosine  (cytosol)
   Genes: LF65_RS03465

6. Deoxyguanosine:orthophosphate ribosyltransferase (rxn01446_c0), EC 2.4.2.1, 2.4.2.4
   Phosphate + Deoxyguanosine ⇌ Guanine + deoxyribose-1-phosphate  (cytosol)
   Genes: LF65_RS22685 and LF65_RS17020

7. guanosine:phosphate alpha-D-ribosyltransferase (rxn01548_c0), EC 2.4.2.1, 2.4.2.15
   Phosphate + Guanosine ⇌ Guanine + Ribose 1-phosphate  (cytosol)
   Genes: LF65_RS22685 and LF65_RS17020

8. GMP:diphosphate 5-phospho-alpha-D-ribosyltransferase (rxn00915_c0), EC 2.4.2.22, 2.4.2.7, 2.4.2.8
   PRPP + Guanine → PPi + H+ + GMP  (cytosol)
   Genes: LF65_RS23145 and LF65_RS00625

9. Guanosine 5'-monophosphate phosphohydrolase (rxn00913_c0), EC 3.1.3.5
   H2O + GMP → Phosphate + Guanosine  (cytosol)
   Genes: LF65_RS03465

10. ATP:GMP phosphotransferase (rxn00239_c0), EC 2.7.4.8
   ATP + H+ + GMP ⇌ ADP + GDP  (cytosol)
   Genes: LF65_RS06190

11. Guanine aminohydrolase (rxn01225_c0), EC 3.5.4.3
   H2O + H+ + Guanine → NH3 + XAN  (cytosol)
   Genes: LF65_RS10540 and LF65_RS10970

12. hypoxanthine:NAD+ oxidoreductase (rxn01297_c0), EC 1.17.1.4
   H2O + NAD + HYXN ⇌ NADH + H+ + XAN  (cytosol)
   Genes: (LF65_RS10595 and LF65_RS10585) or LF65_RS10605 or (LF65_RS10600 and LF65_RS10585)

13. xanthine:NAD+ oxidoreductase (rxn01522_c0), EC 1.1.1.204, 1.17.1.4
   H2O + NAD + XAN → NADH + H+ + Urate  (cytosol)
   Genes: LF65_RS10605 and LF65_RS10585 and LF65_RS10600 and LF65_RS10595

14. XMP:pyrophosphate phosphoribosyltransferase (rxn01544_c0), EC 2.4.2.22, 2.4.2.8
   PRPP + XAN → PPi + H+ + XMP  (cytosol)
   Genes: (LF65_RS23145 and LF65_RS00625) or LF65_RS14975

15. Xanthosine 5'-phosphate phosphohydrolase (rxn01961_c0), EC 3.1.3.5
   H2O + XMP → Phosphate + Xanthosine  (cytosol)
   Genes: LF65_RS03465

16. Xanthosine:orthophosphate ribosyltransferase (rxn01649_c0), EC 2.4.2.-, 2.4.2.1
   Phosphate + Xanthosine ⇌ XAN + Ribose 1-phosphate  (cytosol)
   Genes: LF65_RS22685 and LF65_RS17020

17. inosine:phosphate alpha-D-ribosyltransferase (rxn01358_c0), EC 2.4.2.1, 2.4.2.15
   Phosphate + Inosine ⇌ HYXN + Ribose 1-phosphate  (cytosol)
   Genes: LF65_RS22685 and LF65_RS17020

18. IMP:diphosphate phospho-D-ribosyltransferase (rxn00836_c0), EC 2.4.2.8
   PRPP + HYXN → PPi + H+ + IMP  (cytosol)
   Genes: LF65_RS23145 and LF65_RS00625

19. IMP:L-aspartate ligase (GDP-forming) (rxn00838_c0), EC 6.3.4.4
   GTP + L-Aspartate + IMP → Phosphate + GDP + 2 H+ + Adenylosuccinate  (cytosol)
   Genes: LF65_RS11390 and LF65_RS28145

20. N6-(1,2-dicarboxyethyl)AMP AMP-lyase (fumarate-forming) (rxn00800_c0), EC 4.3.2.2
   Adenylosuccinate ⇌ AMP + Fumarate  (cytosol)
   Genes: LF65_RS06590

21. 1-(5'-Phosphoribosyl)-5-amino-4-(N-succinocarboxamide)-imidazole AMP-lyase (rxn03136_c0), EC 4.3.2.2
   SAICAR ⇌ H+ + Fumarate + AICAR  (cytosol)
   Genes: LF65_RS06590

22. 10-Formyltetrahydrofolate:5'-phosphoribosyl-5-amino-4-imidazolecarboxamide formyltransferase (rxn03137_c0), EC 2.1.2.3
   10-Formyltetrahydrofolate + AICAR ⇌ Tetrahydrofolate + FAICAR  (cytosol)
   Genes: LF65_RS05460

23. 10-Formyltetrahydrofolate:5'-phosphoribosylglycinamide formyltransferase (rxn03004_c0), EC 2.1.2.2
   10-Formyltetrahydrofolate + GAR ⇌ H+ + Tetrahydrofolate + N-Formyl-GAR  (cytosol)
   Genes: LF65_RS05455

24. 5'-Phosphoribosylformylglycinamide:L-glutamine amido-ligase (ADP-forming) (rxn03084_c0), EC 6.3.5.3
   H2O + ATP + L-Glutamine + N-Formyl-GAR → ADP + Phosphate + L-Glutamate + H+ + 5'-Phosphoribosylformylglycinamidine  (cytosol)
   Genes: LF65_RS05430

25. IMP 1,2-hydrolase (decyclizing) (rxn00832_c0), EC 2.1.2.3, 3.5.4.10
   H2O + IMP ⇌ FAICAR  (cytosol)
   Genes: LF65_RS05460

26. Inosine 5'-monophosphate phosphohydrolase (rxn00831_c0), EC 3.1.3.5, 3.1.3.99
   H2O + IMP → Phosphate + Inosine  (cytosol)
   Genes: LF65_RS03465

27. IMP:NAD+ oxidoreductase (rxn00834_c0), EC 1.1.1.205
   H2O + NAD + IMP ⇌ NADH + H+ + XMP  (cytosol)
   Genes: LF65_RS01780 and LF65_RS11560

28. Xanthosine-5'-phosphate:L-glutamine amido-ligase (AMP-forming) (rxn00917_c0), EC 6.3.5.2
   H2O + ATP + L-Glutamine + XMP → PPi + AMP + L-Glutamate + 3 H+ + GMP  (cytosol)

29. Deoxyinosine:orthophosphate ribosyltransferase (rxn01985_c0), EC 2.4.2.1, 2.4.2.4
   Phosphate + Deoxyinosine ⇌ HYXN + deoxyribose-1-phosphate  (cytosol)
   Genes: LF65_RS22685 and LF65_RS17020

30. Deoxyadenosine:orthophosphate ribosyltransferase (rxn01859_c0), EC 2.4.2.1
   Phosphate + Deoxyadenosine ⇌ Adenine + deoxyribose-1-phosphate  (cytosol)
   Genes: LF65_RS22685 and LF65_RS17020

31. Adenine aminohydrolase (rxn00926_c0), EC 3.5.4.2
   H2O + H+ + Adenine → NH3 + HYXN  (cytosol)
   Genes: LF65_RS06875

32. AMP:diphosphate phospho-D-ribosyltransferase (rxn00139_c0), EC 2.4.2.7, 2.4.2.8
   PRPP + Adenine → PPi + AMP + H+  (cytosol)
   Genes: LF65_RS08635 and LF65_RS00475

33. Adenosine:phosphate alpha-D-ribosyltransferase (rxn01138_c0), EC 2.4.2.1
   Phosphate + Adenosine ⇌ Adenine + Ribose 1-phosphate  (cytosol)
   Genes: LF65_RS22685 and LF65_RS17020

34. 2'-Deoxyguanosine 5'-triphosphate:oxydized-thioredoxin 2'-oxidoreductase (rxn05234_c0), EC 1.17.4.2
   GTP + trdrd → H2O + dGTP + trdox  (cytosol)
   Genes: LF65_RS00335

35. ATP:dGDP phosphotransferase (rxn01353_c0), EC 2.7.4.6
   ATP + dGDP ⇌ ADP + dGTP  (cytosol)
   Genes: LF65_RS23165

36. rxn04457 (rxn04457_c0)
   5-Hydroxy-2-oxo-4-ureido-2,5-dihydro-1H-imidazole-5-carboxylate → CO2 + (R)-Allantoin  (cytosol)

37. 5-phosphoribosylamine:diphosphate phospho-alpha-D-ribosyltransferase (glutamate-amidating) (rxn00790_c0), EC 2.4.2.14
   H2O + L-Glutamine + PRPP → PPi + L-Glutamate + H+ + 5-Phosphoribosylamine  (cytosol)
   Genes: LF65_RS05445

38. 5-Phospho-D-ribosylamine:glycine ligase (ADP-forming) (rxn02895_c0), EC 6.3.4.13
   ATP + Glycine + 5-Phosphoribosylamine → ADP + Phosphate + H+ + GAR  (cytosol)
   Genes: LF65_RS05465

39. ATP:GDP phosphotransferase (rxn00237_c0), EC 2.7.4.6
   ATP + GDP ⇌ ADP + GTP  (cytosol)
   Genes: LF65_RS23165

40. Adenosine 5'-monophosphate phosphohydrolase (rxn00132_c0), EC 3.1.3.5
   H2O + AMP → Phosphate + Adenosine  (cytosol)
   Genes: LF65_RS03465

41. ATP:(d)GMP phosphotransferase (rxn01509_c0), EC 2.7.4.12, 2.7.4.8
   ATP + H+ + dGMP ⇌ ADP + dGDP  (cytosol)
   Genes: LF65_RS06190

42. 1-(5-Phosphoribosyl)-5-amino-4-carboxyimidazole:L-aspartate ligase (ADP-forming) (rxn03147_c0), EC 6.3.2.6
   ATP + L-Aspartate + 5'-Phosphoribosyl-4-carboxy-5-aminoimidazole → ADP + Phosphate + H+ + SAICAR  (cytosol)
   Genes: LF65_RS05440

43. ATP:IDP phosphotransferase (rxn00515_c0), EC 2.7.4.6
   ATP + IDP ⇌ ADP + ITP  (cytosol)
   Genes: LF65_RS23165

44. ADPribose ribophosphohydrolase (rxn00775_c0), EC 3.6.1.-, 3.6.1.13, 3.6.1.21
   H2O + ADPribose → AMP + 2 H+ + ribose-5-phosphate  (cytosol)
   Genes: LF65_RS14380

45. 2'-Deoxyadenosine 5'-diphosphate:oxidized-thioredoxin 2'-oxidoreductase (rxn05231_c0), EC 1.17.4.1
   ADP + trdrd → H2O + dADP + trdox  (cytosol)
   Genes: LF65_RS01165 or LF65_RS01160

46. ATP:dAMP phosphotransferase (rxn01127_c0), EC 2.7.4.11, 2.7.4.3
   ATP + H+ + dAMP ⇌ ADP + dADP  (cytosol)
   Genes: LF65_RS01050

47. ATP:dADP phosphotransferase (rxn00839_c0), EC 2.7.4.6
   ATP + dADP ⇌ ADP + dATP  (cytosol)
   Genes: LF65_RS23165

48. ATP:sulfate adenylyltransferase (rxn00379_c0), EC 2.7.7.4
   ATP + Sulfate ⇌ PPi + APS  (cytosol)
   Genes: LF65_RS22905

49. ATP:GTP 3'-diphosphotransferase (rxn00303_c0), EC 2.7.6.5
   ATP + GTP ⇌ AMP + 2 H+ + Guanosine 5'-triphosphate,3'-diphosphate  (cytosol)
   Genes: LF65_RS08640 or (LF65_RS15465 and LF65_RS25110 and LF65_RS07035)

50. ATP diphosphate-lyase (cyclizing; 3',5'-cyclic-AMP-forming) (rxn00065_c0), EC 4.6.1.1
   ATP → PPi + H+ + cAMP  (cytosol)
   Genes: LF65_RS24725 or LF65_RS24725

51. 2'-Deoxyadenosine 5'-monophosphate phosphohydrolase (rxn01507_c0), EC 3.1.3.5
   H2O + dAMP → Phosphate + Deoxyadenosine  (cytosol)
   Genes: LF65_RS03465

52. 2'-Deoxyguanosine 5'-diphosphate:oxidized-thioredoxin 2'-oxidoreductase (rxn05233_c0), EC 1.17.4.1
   GDP + trdrd → H2O + dGDP + trdox  (cytosol)
   Genes: LF65_RS01165 or LF65_RS01160

53. ATP:carbamate phosphotransferase (rxn00114_c0), EC 2.7.2.2
   ATP + CO2 + NH3 ⇌ ADP + 2 H+ + Carbamoylphosphate  (cytosol)
   Genes: LF65_RS10525

54. 2'-Deoxyadenosine 5'-triphosphate:oxydized-thioredoxin 2'-oxidoreductase (rxn05232_c0), EC 1.17.4.2
   ATP + trdrd → H2O + dATP + trdox  (cytosol)
   Genes: LF65_RS00335